Inositol phosphate metabolism in Escherichia coli O157:H7 str. Sakai
Subsystem of Path2Models BMID000000141309, a genome-scale metabolic model of Escherichia coli O157:H7 str. Sakai. It holds 6 reactions and 6 genes.
The model assigns no subsystems; reactions are grouped by the KEGG pathway of their KEGG reaction, so a group may be only a fragment of its pathway. Arrows are two-way because the pipeline did not curate directions.

1. D-glyceraldehyde-3-phosphate aldose-ketose-isomerase, EC 5.3.1.1
   glycerone phosphate <=> D-glyceraldehyde 3-phosphate  (intracellular)
   Genes: ECs4844 or MetaCyc_GJFA_4834_MONOMER
   KEGG R01015

2. myo-inositol-hexakisphosphate 4-phosphohydrolase, EC 3.1.3.26, 3.1.3.62
   H2O + 1D-myo-inositol hexakisphosphate <=> 1D-myo-inositol 1,2,3,5,6-pentakisphosphate(10-) + phosphate  (intracellular)
   Genes: ECs1136
   KEGG R03372

3. 1D-myo-Inositol 4-phosphate phosphohydrolase, EC 3.1.3.25
   H2O + 1D-myo-inositol 4-phosphate(2-) <=> myo-inositol + phosphate  (intracellular)
   Genes: ECs3399
   KEGG R01186

4. 1D-myo-Inositol 3-phosphate phosphohydrolase, EC 3.1.3.25
   H2O + 1D-myo-inositol 3-phosphate(2-) <=> myo-inositol + phosphate  (intracellular)
   Genes: ECs3399 or MetaCyc_GJFA_3362_MONOMER
   KEGG R01187

5. 1D-myo-Inositol 1-phosphate phosphohydrolase, EC 3.1.3.25
   H2O + 1D-myo-inositol 1-phosphate(2-) <=> myo-inositol + phosphate  (intracellular)
   Genes: ECs3399 or MetaCyc_GJFA_1149_MONOMER or MetaCyc_GJFA_3362_MONOMER
   KEGG R01185

6. 1D-myo-inositol-3-phosphate lyase (isomerizing), EC 5.5.1.4
   beta-D-glucose 6-phosphate(2-) <=> 1D-myo-inositol 3-phosphate(2-)  (intracellular)
   KEGG R07324